355276.3 (emmamglass/PATHGENN): Metabolism of xenobiotics by cytochrome P450
Organism: Leptospira borgpetersenii serovar Hardjo-bovis str. L550
20 reactions and 10 genes.
The model file names no subsystems; reactions are grouped by the subsystem or pathway that their identifiers have in BiGG, VMH, KEGG or MetaCyc, so a group may be only a fragment of its pathway.
The model names genes by KEGG entries, such as ccup:BKK81_23820. These are probably homologs, not this organism's own genes.

1. glutathione-S-transferase, EC 2.5.1.18
   GSH + 2,3-Epoxyaflatoxin B1 <-> Aflatoxin B1exo-8,9-epoxide-GSH  (cytosol)
   Genes: ccup:BKK81_23820 or rso:RSc0992 or pmt:PMT_1961 or sjp:SJA_C1-19860 or lwl:FHG68_15420 or lbl:LBL_1855

2. 1,1-Dichloroethylene-Epoxide:Glutathione S-(Chloroepoxyethyl)Transferase [2-(S-Glutathionyl)Acetyl-Chloride-Forming], EC 2.5.1.18
   2,2-Dichlorooxirane + GSH <-> 2-(S-Glutathionyl)acetyl chloride + Cl- + H+  (cytosol)
   Genes: ccup:BKK81_23820 or rso:RSc0992 or pmt:PMT_1961 or sjp:SJA_C1-19860 or lwl:FHG68_15420 or lbl:LBL_1855

3. Trichloroethene:Glutathione S-(1,2-Dichlorovinyl)Transferase, EC 2.5.1.18
   TCE + GSH <-> DCVG + H+ + Cl-  (cytosol)
   Genes: ccup:BKK81_23820 or rso:RSc0992 or pmt:PMT_1961 or sjp:SJA_C1-19860 or lwl:FHG68_15420 or lbl:LBL_1855

4. 2-(S-Glutathionyl)Acetyl-Chloride:Glutathione 2-(S-Glutathionyl)Acetyltransferase, EC 2.5.1.18
   GSH + 2-(S-Glutathionyl)acetyl chloride <-> 2-(S-Glutathionyl)acetyl glutathione + H+ + Cl-  (cytosol)
   Genes: ccup:BKK81_23820 or rso:RSc0992 or pmt:PMT_1961 or sjp:SJA_C1-19860 or lwl:FHG68_15420 or lbl:LBL_1855

5. Chloroacetyl-Chloride:Glutathione S-Chloroacetyltransferase, EC 2.5.1.18
   Chloroacetyl chloride + GSH <-> S-(2-Chloroacetyl)glutathione + H+ + Cl-  (cytosol)
   Genes: ccup:BKK81_23820 or rso:RSc0992 or pmt:PMT_1961 or sjp:SJA_C1-19860 or lwl:FHG68_15420 or lbl:LBL_1855

6. 1-Nitro-5-Hydroxy-6-Glutathionyl-5,6-Dihydronaphthalene Glutathione-Lyase (Epoxide-Forming), EC 2.5.1.18
   1-Nitronaphthalene-5,6-oxide + GSH <-> 1-Nitro-5-hydroxy-6-glutathionyl-5,6-dihydronaphthalene  (cytosol)
   Genes: ccup:BKK81_23820 or rso:RSc0992 or pmt:PMT_1961 or sjp:SJA_C1-19860 or lwl:FHG68_15420 or lbl:LBL_1855

7. 1-Nitro-7-Hydroxy-8-Glutathionyl-7,8-Dihydronaphthalene Glutathione-Lyase (Epoxide-Forming), EC 2.5.1.18
   1-Nitronaphthalene-7,8-oxide + GSH <-> 1-Nitro-7-hydroxy-8-glutathionyl-7,8-dihydronaphthalene  (cytosol)
   Genes: ccup:BKK81_23820 or rso:RSc0992 or pmt:PMT_1961 or sjp:SJA_C1-19860 or lwl:FHG68_15420 or lbl:LBL_1855

8. 2,3-Dihydro-2-S-Glutathionyl-3-Hydroxy Bromobenzene Glutathione-Lyase (Epoxide-Forming), EC 2.5.1.18
   Bromobenzene-2,3-oxide + GSH <-> 2,3-Dihydro-2-S-glutathionyl-3-hydroxy bromobenzene  (cytosol)
   Genes: ccup:BKK81_23820 or rso:RSc0992 or pmt:PMT_1961 or sjp:SJA_C1-19860 or lwl:FHG68_15420 or lbl:LBL_1855

9. 7,8-dihydro-7-hydroxy-8-S-glutathionyl-benzo[a]pyrene hydrolase, EC 2.5.1.18
   Benzo[a]pyrene-cis-7,8-dihydrodiol + GSH <-> 7,8-Dihydro-7-hydroxy-8-S-glutathionyl-benzo[a]pyrene + H2O  (cytosol)
   Genes: ccup:BKK81_23820 or rso:RSc0992 or pmt:PMT_1961 or sjp:SJA_C1-19860 or lwl:FHG68_15420 or lbl:LBL_1855

10. (1S)-Hydroxy-(2S)-Glutathionyl-1,2-Dihydronaphthalene Glutathione-Lyase (Epoxide-Forming), EC 2.5.1.18
   (1S,2R)-Naphthalene epoxide + GSH <-> (1S)-Hydroxy-(2S)-glutathionyl-1,2-dihydronaphthalene  (cytosol)
   Genes: ccup:BKK81_23820 or rso:RSc0992 or pmt:PMT_1961 or sjp:SJA_C1-19860 or lwl:FHG68_15420 or lbl:LBL_1855

11. S-(2,2-Dichloro-1-Hydroxy)Ethyl-Glutathione 2,2-Dichloroacetaldehyde-Lyase (Glutathione-Forming), EC 2.5.1.18
   2,2-Dichloroacetaldehyde + GSH <-> S-(2,2-Dichloro-1-hydroxy)ethyl glutathione  (cytosol)
   Genes: ccup:BKK81_23820 or rso:RSc0992 or pmt:PMT_1961 or sjp:SJA_C1-19860 or lwl:FHG68_15420 or lbl:LBL_1855

12. 4,5-Dihydro-4-Hydroxy-5-S-Glutathionyl-Benzo[A]Pyrene Glutathione-Lyase (Epoxide-Forming), EC 2.5.1.18
   Benzo[a]pyrene-4,5-oxide + GSH <-> 4,5-Dihydro-4-hydroxy-5-S-glutathionyl-benzo[a]pyrene  (cytosol)
   Genes: ccup:BKK81_23820 or rso:RSc0992 or pmt:PMT_1961 or sjp:SJA_C1-19860 or lwl:FHG68_15420 or lbl:LBL_1855

13. 2-Bromoacetaldehyde:Glutathione S-(Formylmethyl)Transferase, EC 2.5.1.18
   2-Bromoacetaldehyde + GSH <-> HBr + S-(Formylmethyl)glutathione + H+  (cytosol)
   Genes: ccup:BKK81_23820 or rso:RSc0992 or pmt:PMT_1961 or sjp:SJA_C1-19860 or lwl:FHG68_15420 or lbl:LBL_1855

14. 1,2-Dibromoethane:Glutathione Ethylenetransferase, EC 2.5.1.18
   1,2-Dibromoethane + GSH <-> Glutathione episulfonium ion + H+ + 2 HBr  (cytosol)
   Genes: ccup:BKK81_23820 or rso:RSc0992 or pmt:PMT_1961 or sjp:SJA_C1-19860 or lwl:FHG68_15420 or lbl:LBL_1855

15. (1R)-Glutathionyl-(2R)-Hydroxy-1,2-Dihydronaphthalene Glutathione-Lyase (Epoxide-Forming), EC 2.5.1.18
   GSH + (1S,2R)-Naphthalene epoxide <-> (1R)-Glutathionyl-(2R)-hydroxy-1,2-dihydronaphthalene  (cytosol)
   Genes: ccup:BKK81_23820 or rso:RSc0992 or pmt:PMT_1961 or sjp:SJA_C1-19860 or lwl:FHG68_15420 or lbl:LBL_1855

16. 3,4-Dihydro-3-Hydroxy-4-S-Glutathionyl Bromobenzene Glutathione-Lyase (Epoxide-Forming), EC 2.5.1.18
   Bromobenzene-3,4-oxide + GSH <-> 3,4-Dihydro-3-hydroxy-4-S-glutathionyl bromobenzene  (cytosol)
   Genes: ccup:BKK81_23820 or rso:RSc0992 or pmt:PMT_1961 or sjp:SJA_C1-19860 or lwl:FHG68_15420 or lbl:LBL_1855

17. 1-Nitro-5-Glutathionyl-6-Hydroxy-5,6-Dihydronaphthalene Glutathione-Lyase (Epoxide-Forming), EC 2.5.1.18
   GSH + 1-Nitronaphthalene-5,6-oxide <-> 1-Nitro-5-glutathionyl-6-hydroxy-5,6-dihydronaphthalene  (cytosol)
   Genes: ccup:BKK81_23820 or rso:RSc0992 or pmt:PMT_1961 or sjp:SJA_C1-19860 or lwl:FHG68_15420 or lbl:LBL_1855

18. (1R)-Hydroxy-(2R)-Glutathionyl-1,2-Dihydronaphthalene Glutathione-Lyase (Epoxide-Forming), EC 2.5.1.18
   (1R,2S)-Naphthalene epoxide + GSH <-> (1R)-Hydroxy-(2R)-glutathionyl-1,2-dihydronaphthalene  (cytosol)
   Genes: ccup:BKK81_23820 or rso:RSc0992 or pmt:PMT_1961 or sjp:SJA_C1-19860 or lwl:FHG68_15420 or lbl:LBL_1855

19. 1-Nitro-7-Glutathionyl-8-Hydroxy-7,8-Dihydronaphthalene Glutathione-Lyase (Epoxide-Forming), EC 2.5.1.18
   GSH + 1-Nitronaphthalene-7,8-oxide <-> 1-Nitro-7-glutathionyl-8-hydroxy-7,8-dihydronaphthalene  (cytosol)
   Genes: ccup:BKK81_23820 or rso:RSc0992 or pmt:PMT_1961 or sjp:SJA_C1-19860 or lwl:FHG68_15420 or lbl:LBL_1855

20. Trichloroethanol:NAD+ oxidoreductase, EC 1.1.1.1
   Chloral hydrate + NADH + H+ <-> Trichloroethanol + H2O + NAD  (cytosol)
   Genes: lil:LA_0325 or bxe:Bxe_C1266 or tpe:Tpen_1516 or lbj:LBJ_2359